Organism: Bos taurus
Category: Metabolic

## Description
A triglyceride (TG, triacylglycerol, TAG, or triacylglyceride) is an ester derived from glycerol and three fatty acids. Triglycerides are the main constituents of body fat in humans and other animals, as well as vegetable fat. They are also present in the blood to enable the bidirectional transference of adipose fat and blood glucose from the liver, and are a major component of human skin oils (Wikipedia). De novo biosynthesis of triglycerides is also known as the phosphatidic acid pathway, and it is mainly associated with the liver and adipose tissue. All membrane-localized enzymes are coloured dark green in the image. First, dihydroxyacetone phosphate (or glycerone phosphate) from glycolysis is used by the cytosolic enzyme glycerol-3-phosphate dehydrogenase [NAD(+)] to synthesize sn-glycerol 3-phosphate. Second, the mitochondrial outer membrane enzyme glycerol-3-phosphate acyltransferase esterifies an acyl-group to the sn-1 position of sn-glycerol 3-phosphate to form 1-acyl-sn-glycerol 3-phosphate (lysophosphatidic acid or LPA). The next three steps are localized to the endoplasmic reticulum membrane. The enzyme 1-acyl-sn-glycerol-3-phosphate acyltransferase converts LPA into phosphatidic acid (1,2-diacyl-sn-glycerol 3-phosphate) by esterifying an acyl-group to the sn-2 position of the glycerol backbone. Next, magnesium-dependent phosphatidate phosphatase catalyzes the conversion of phosphatidic acid into diacylglycerol. Last, the enzyme diacylglycerol O-acyltransferase synthesizes triacylglycerol from diacylglycerol and a fatty acyl-CoA.

## Steps
1. NADH + Dihydroxyacetone phosphate + Hydrogen Ion => NAD + Glycerol 3-phosphate; catalyst: Glycerol-3-phosphate dehydrogenase [NAD(+)], cytoplasmic (GPD1)
2. Anteisopentacosanoyl-CoA + Glycerol 3-phosphate => Coenzyme A + LPA(a-25:0/0:0); catalyst: Dihydroxyacetone phosphate acyltransferase (GNPAT)
3. Transport: LPA(a-25:0/0:0) [Mitochondrial Outer Membrane] => LPA(a-25:0/0:0) [Endoplasmic Reticulum Membrane]
4. LPA(a-25:0/0:0) + Isohexadecanoyl-CoA => Coenzyme A + PA(a-25:0/i-16:0); catalyst: 1-acyl-sn-glycerol-3-phosphate acyltransferase alpha (AGPAT1)
5. Water + PA(a-25:0/i-16:0) => Phosphate + DG(a-25:0/i-16:0/0:0); catalyst: Lipin 1 (LPIN1)
6. Isooctadecanoyl-CoA + DG(a-25:0/i-16:0/0:0) => Coenzyme A + TG(a-25:0/i-16:0/i-18:0); catalyst: Diacylglycerol O-acyltransferase 1 (DGAT1)

## Linked pathways
Glycolysis via Dihydroxyacetone phosphate

## Proteins
Glycerol-3-phosphate dehydrogenase [NAD(+)], cytoplasmic (GPD1, Q5EA88); Dihydroxyacetone phosphate acyltransferase (GNPAT, A4IF87); Lipin 1 (LPIN1, E1BPE8); Diacylglycerol O-acyltransferase 1 (DGAT1, Q8MK44); 1-acyl-sn-glycerol-3-phosphate acyltransferase alpha (AGPAT1, Q95JH2)

## Metabolites
Anteisopentacosanoyl-CoA; Coenzyme A; DG(a-25:0/i-16:0/0:0); Dihydroxyacetone phosphate; Glycerol 3-phosphate; Hydrogen Ion; Isohexadecanoyl-CoA; Isooctadecanoyl-CoA; LPA(a-25:0/0:0); NAD; NADH; PA(a-25:0/i-16:0); Phosphate; TG(a-25:0/i-16:0/i-18:0); Water

Pathway: De Novo Triacylglycerol Biosynthesis TG(a-25:0/i-16:0/i-18:0) (SMP0110910, PW111953)